A KEGG organism pathway
Organism: Billgrantia diversa (Prokaryotes > Bacteria > other Gammaproteobacteria > Billgrantia) (part 4 of 9)
Projected from a reference pathway through KEGG orthologs, so not all of it need apply to this organism.

## Reaction sequence 46
(3) 6-Phospho-D-gluconate <=> 2-Dehydro-3-deoxy-6-phospho-D-gluconate. 6-Phospho-D-gluconate <=> 2-Dehydro-3-deoxy-6-phospho-D-gluconate + H2O (R02036, EC 4.2.1.12). Catalysed by phosphogluconate dehydratase: HNO52_15450.
(4) 2-Dehydro-3-deoxy-6-phospho-D-gluconate <=> D-Glyceraldehyde 3-phosphate + Pyruvate (R05605, EC 4.1.2.14). Catalysed by 2-dehydro-3-deoxyphosphogluconate aldolase / (4S)-4-hydroxy-2-oxoglutarate aldolase: HNO52_15505.

## Reaction sequence 47
(1) Glycine + Lipoylprotein <=> [Protein]-S8-aminomethyldihydrolipoyllysine + CO2 (R03425, EC 1.4.4.2). Catalysed by glycine cleavage system P protein (glycine dehydrogenase): gcvP (HNO52_10855).
(2) [Protein]-S8-aminomethyldihydrolipoyllysine + Tetrahydrofolate <=> Dihydrolipoylprotein + 5,10-Methylenetetrahydrofolate + Ammonia (R04125, EC 2.1.2.10). Catalysed by glycine cleavage system T protein (aminomethyltransferase): gcvT (HNO52_10840).
(3) Dihydrolipoylprotein <=> Lipoylprotein. Dihydrolipoylprotein + NAD+ <=> Lipoylprotein + NADH + H+ (R03815, EC 1.8.1.4). Catalysed by dihydrolipoyl dehydrogenase: HNO52_03350, lpdA, HNO52_16875.
(4) From the substrate of step 2: Glycine + Tetrahydrofolate <=> Ammonia + 5,10-Methylenetetrahydrofolate. Glycine + Tetrahydrofolate + NAD+ <=> 5,10-Methylenetetrahydrofolate + Ammonia + CO2 + NADH + H+ (R01221, EC 1.4.1.27). Catalysed by glycine cleavage system P protein (glycine dehydrogenase): gcvP; dihydrolipoyl dehydrogenase: HNO52_03350, lpdA, HNO52_16875; glycine cleavage system T protein (aminomethyltransferase): gcvT; glycine cleavage system H protein: gcvH (HNO52_10850).

## Reaction sequence 48
(1) Nitrate <=> Nitrite. Reaction R00798 (HNO52_01020, narH, HNO52_05940, narI, napA, HNO52_19025), as in step 1 of reaction sequence 29. Alternatively: Nitrate + Hydroquinone <=> Nitrite + Quinone + H2O (R09497, EC 1.7.5.1). Catalysed by nitrate reductase / nitrite oxidoreductase, alpha subunit: HNO52_01020; nitrate reductase / nitrite oxidoreductase, beta subunit: narH; nitrate reductase gamma subunit: narI. Alternatively: Reaction R03071 (napA), as in the alternative to step 1 of reaction sequence 29.
(2) Nitrite <=> Ammonia. Ammonia + 3 NAD+ + 2 H2O <=> Nitrite + 3 NADH + 3 H+ (R00787, EC 1.7.1.15, 1.7.1.4). Catalysed by nitrite reductase (NADH) large subunit: nirB (HNO52_05920); nitrite reductase (NADH) small subunit: nirD (HNO52_05915); nitrite reductase [NAD(P)H] large subunit: HNO52_05925.

## Reaction sequence 49
(1) Catechol <=> cis,cis-Muconate. Catechol + Oxygen <=> cis,cis-Muconate (R00817, EC 1.13.11.1). Catalysed by catechol 1,2-dioxygenase: catA (HNO52_18725).
(2) cis,cis-Muconate <=> (S)-5-Oxo-2,5-dihydrofuran-2-acetate (R06989, EC 5.5.1.1). Catalysed by muconate cycloisomerase: HNO52_18735.
(3) (S)-5-Oxo-2,5-dihydrofuran-2-acetate <=> 2-Oxo-2,3-dihydrofuran-5-acetate (R06990, EC 5.3.3.4). Catalysed by muconolactone D-isomerase: catC (HNO52_18730).
(4) 2-Oxo-2,3-dihydrofuran-5-acetate <=> 3-Oxoadipate. 2-Oxo-2,3-dihydrofuran-5-acetate + H2O <=> 3-Oxoadipate (R02991, EC 3.1.1.24). Catalysed by 3-oxoadipate enol-lactonase / 4-carboxymuconolactone decarboxylase: HNO52_18980.

## Reaction sequence 50
(1) 3-Methyl-2-oxobutanoic acid + Acetyl-CoA <=> alpha-Isopropylmalate. alpha-Isopropylmalate + CoA <=> Acetyl-CoA + 3-Methyl-2-oxobutanoic acid + H2O (R01213, EC 2.3.3.13). Catalysed by 2-isopropylmalate synthase: leuA (HNO52_14740).
(2) alpha-Isopropylmalate => (2R,3S)-3-Isopropylmalate. alpha-Isopropylmalate <=> 2-Isopropylmaleate + H2O (R03968, EC 4.2.1.33). Catalysed by 3-isopropylmalate/(R)-2-methylmalate dehydratase large subunit: leuC (HNO52_12670), leuC (HNO52_16620); 3-isopropylmalate/(R)-2-methylmalate dehydratase small subunit: leuD (HNO52_12665), leuD (HNO52_16625). Then: (2R,3S)-3-Isopropylmalate <=> 2-Isopropylmaleate + H2O (R04001, EC 4.2.1.33). Catalysed by 3-isopropylmalate/(R)-2-methylmalate dehydratase large subunit: leuC; 3-isopropylmalate/(R)-2-methylmalate dehydratase small subunit: leuD.
(3) (2R,3S)-3-Isopropylmalate <=> 4-Methyl-2-oxopentanoate. (2R,3S)-3-Isopropylmalate + NAD+ <=> (2S)-2-Isopropyl-3-oxosuccinate + NADH + H+ (R04426, EC 1.1.1.85). Catalysed by 3-isopropylmalate dehydrogenase: leuB (HNO52_12660). Then: 4-Methyl-2-oxopentanoate + CO2 <=> (2S)-2-Isopropyl-3-oxosuccinate (R01652). Non-enzymatic.

## Reaction sequence 51 (genes listed for only part of it)
(1) Acetyl-CoA <=> Malonyl-CoA. ATP + Acetyl-CoA + HCO3- <=> ADP + Orthophosphate + Malonyl-CoA (R00742, EC 6.4.1.2). Catalysed by acetyl-CoA carboxylase, biotin carboxylase subunit: HNO52_12950, accC (HNO52_13075); acetyl-CoA carboxylase carboxyl transferase subunit alpha: accA (HNO52_02655); acetyl-CoA carboxylase carboxyl transferase subunit beta: HNO52_12625; acetyl-CoA carboxylase biotin carboxyl carrier protein: HNO52_13070.
(2) Malonyl-CoA <=> Malonyl-[acyl-carrier protein]. Malonyl-CoA + Acyl-carrier protein <=> CoA + Malonyl-[acyl-carrier protein] (R01626, EC 2.3.1.39). Catalysed by [acyl-carrier-protein] S-malonyltransferase: fabD (HNO52_07810).
(3) From the substrate of step 1: Acetyl-CoA <=> Acetyl-[acyl-carrier protein]. Reaction R01624. No gene is listed for this step.
(4) Acetyl-[acyl-carrier protein] + Malonyl-[acyl-carrier protein] <=> Acetoacetyl-[acp]. Reaction R04355 (fabB, fabF), as in step 1 of reaction sequence 1.
  Alternative to steps 3-4: Acetyl-CoA + Malonyl-[acyl-carrier protein] <=> Acetoacetyl-[acp]. Acetyl-CoA + Malonyl-[acyl-carrier protein] <=> Acetoacetyl-[acp] + CoA + CO2 (R10707, EC 2.3.1.180). Catalysed by acetoacetyl-[acyl-carrier protein] synthase: HNO52_19145.

## Reaction sequence 52
(1) D-Glucose 1-phosphate <=> dTDP-glucose. dTTP + D-Glucose 1-phosphate <=> Diphosphate + dTDP-glucose (R02328, EC 2.7.7.24). Catalysed by glucose-1-phosphate thymidylyltransferase: rfbA (HNO52_02055).
(2) dTDP-glucose <=> dTDP-4-oxo-6-deoxy-D-glucose. dTDP-glucose <=> dTDP-4-oxo-6-deoxy-D-glucose + H2O (R06513, EC 4.2.1.46). Catalysed by dTDP-glucose 4,6-dehydratase: rfbB (HNO52_02045).
(3) dTDP-4-oxo-6-deoxy-D-glucose <=> dTDP-4-dehydro-beta-L-rhamnose (R06514, EC 5.1.3.13). Catalysed by dTDP-4-dehydrorhamnose 3,5-epimerase: rfbC (HNO52_02060), rfbC (HNO52_12815).
(4) dTDP-4-dehydro-beta-L-rhamnose <=> dTDP-L-rhamnose. dTDP-L-rhamnose + NADP+ <=> dTDP-4-dehydro-beta-L-rhamnose + NADPH + H+ (R02777, EC 1.1.1.133). Catalysed by dTDP-4-dehydrorhamnose reductase: rfbD (HNO52_02050), HNO52_18040.

## Reaction sequence 53
(1) Octanoyl-[acp] <=> [Lipoyl-carrier protein E2]-N6-octanoyl-L-lysine. Octanoyl-[acp] + Lipoyl-carrier protein E2 <=> [Lipoyl-carrier protein E2]-N6-octanoyl-L-lysine + Acyl-carrier protein (R12427, EC 2.3.1.181). Catalysed by lipoyl(octanoyl) transferase: lipB (HNO52_12965).
(2) [Lipoyl-carrier protein E2]-N6-octanoyl-L-lysine <=> Enzyme N6-(dihydrolipoyl)lysine. [Lipoyl-carrier protein E2]-N6-octanoyl-L-lysine + [Fe-S] cluster scaffold protein carrying a [4Fe-4S]2+ cluster + 2 S-Adenosyl-L-methionine + 2 Reduced [2Fe-2S] ferredoxin + 8 H+ <=> Enzyme N6-(dihydrolipoyl)lysine + [Fe-S] cluster scaffold protein + 2 Hydrogen sulfide + 4 Fe2+ + 2 L-Methionine + 2 5'-Deoxyadenosine + 2 Oxidized [2Fe-2S] ferredoxin (R12423, EC 2.8.1.8). Catalysed by lipoyl synthase: lipA (HNO52_12960).
(3) From the substrate of step 1: Octanoyl-[acp] <=> [Glycine cleavage system H]-N6-octanoyl-L-lysine. Octanoyl-[acp] + Glycine cleavage system H <=> [Glycine cleavage system H]-N6-octanoyl-L-lysine + Acyl-carrier protein (R12428, EC 2.3.1.181). Catalysed by lipoyl(octanoyl) transferase: lipB.
(4) [Glycine cleavage system H]-N6-octanoyl-L-lysine <=> Dihydrolipoylprotein. [Glycine cleavage system H]-N6-octanoyl-L-lysine + [Fe-S] cluster scaffold protein carrying a [4Fe-4S]2+ cluster + 2 S-Adenosyl-L-methionine + 2 Reduced [2Fe-2S] ferredoxin + 8 H+ <=> Dihydrolipoylprotein + [Fe-S] cluster scaffold protein + 2 Hydrogen sulfide + 4 Fe2+ + 2 L-Methionine + 2 5'-Deoxyadenosine + 2 Oxidized [2Fe-2S] ferredoxin (R12424, EC 2.8.1.8). Catalysed by lipoyl synthase: lipA.

## Reaction sequence 54
(1) GMP <=> Guanosine. GMP + H2O <=> Guanosine + Orthophosphate (R01227, EC 3.1.3.5, 3.1.3.-). Catalysed by 5'/3'-nucleotidase: surE; GMP/IMP 5'-nucleotidase: yrfG.
(2) Guanosine <=> Guanine. Guanosine + Orthophosphate <=> Guanine + alpha-D-Ribose 1-phosphate (R02147, EC 2.4.2.1). Catalysed by purine-nucleoside phosphorylase: deoD; purine-nucleoside/S-methyl-5'-thioadenosine phosphorylase / adenosine deaminase: pgeF.
(3) Guanine <=> Xanthine. Guanine + H2O <=> Xanthine + Ammonia (R01676, EC 3.5.4.3). Catalysed by guanine deaminase: guaD (HNO52_09580).
(4) Xanthine <=> Urate. Reaction R02103 (xdhA, xdhB), as in step 7 of reaction sequence 32.

## Reaction sequence 55
(1) Ectoine <=> N(alpha)-Acetyl-L-2,4-diaminobutyrate. Ectoine + H2O <=> N(alpha)-Acetyl-L-2,4-diaminobutyrate (R09800, EC 3.5.4.44). Catalysed by ectoine hydrolase: doeA (HNO52_15795).
(2) N(alpha)-Acetyl-L-2,4-diaminobutyrate <=> L-2,4-Diaminobutanoate. N(alpha)-Acetyl-L-2,4-diaminobutyrate + H2O <=> L-2,4-Diaminobutanoate + Acetate (R09801, EC 3.5.1.125). Catalysed by N2-acetyl-L-2,4-diaminobutanoate deacetylase: doeB (HNO52_15790).
(3) L-2,4-Diaminobutanoate <=> L-Aspartate 4-semialdehyde. Reaction R06977 (ectB, HNO52_15755), as in step 3 of reaction sequence 35.
(4) L-Aspartate 4-semialdehyde <=> L-Aspartate. L-Aspartate 4-semialdehyde + NAD+ + H2O <=> L-Aspartate + NADH + H+ (R09805, EC 1.2.1.-). Catalysed by aspartate-semialdehyde dehydrogenase: HNO52_15760.

## Reaction sequence 56
(1) 1,6-Anhydro-N-acetyl-beta-muramate <=> N-Acetylmuramic acid 6-phosphate. ATP + 1,6-Anhydro-N-acetyl-beta-muramate + H2O <=> ADP + N-Acetylmuramic acid 6-phosphate (R12755, EC 2.7.1.170). Catalysed by anhydro-N-acetylmuramic acid kinase: HNO52_19465.
(2) N-Acetylmuramic acid 6-phosphate <=> N-Acetylmuramate. N-Acetylmuramic acid 6-phosphate + H2O <=> N-Acetylmuramate + Orthophosphate (R11785, EC 3.1.3.105). Catalysed by N-acetyl-D-muramate 6-phosphate phosphatase: HNO52_10485.
(3) N-Acetylmuramate <=> N-Acetylmuramic acid alpha-1-phosphate. N-Acetylmuramate + ATP <=> N-Acetylmuramic acid alpha-1-phosphate + ADP (R11024, EC 2.7.1.221). Catalysed by N-acetylmuramate 1-kinase: HNO52_04710.
(4) N-Acetylmuramic acid alpha-1-phosphate <=> UDP-N-acetylmuramate. N-Acetylmuramic acid alpha-1-phosphate + UTP <=> UDP-N-acetylmuramate + Diphosphate (R11025, EC 2.7.7.99). Catalysed by N-acetyl-alpha-D-muramate 1-phosphate uridylyltransferase: HNO52_04705.

## Reaction sequence 57
(1) 3-Phospho-D-glycerate <=> 3-Phosphonooxypyruvate. 3-Phospho-D-glycerate + NAD+ <=> 3-Phosphonooxypyruvate + NADH + H+ (R01513, EC 1.1.1.95). Catalysed by D-3-phosphoglycerate dehydrogenase / 2-oxoglutarate reductase: serA (HNO52_00445).
(2) 3-Phosphonooxypyruvate <=> O-Phospho-L-serine. O-Phospho-L-serine + 2-Oxoglutarate <=> 3-Phosphonooxypyruvate + L-Glutamate (R04173, EC 2.6.1.52). Catalysed by phosphoserine aminotransferase: serC.
(3) O-Phospho-L-serine <=> L-Serine. O-Phospho-L-serine + H2O <=> L-Serine + Orthophosphate (R00582, EC 3.1.3.3). Catalysed by phosphoserine phosphatase: serB (HNO52_14770).

## Reaction sequence 58
(1) L-Glutamate <=> L-Glutamyl 5-phosphate. ATP + L-Glutamate <=> ADP + L-Glutamyl 5-phosphate (R00239, EC 2.7.2.11). Catalysed by glutamate 5-kinase: HNO52_17920.
(2) L-Glutamyl 5-phosphate <=> L-Glutamate 5-semialdehyde. L-Glutamate 5-semialdehyde + Orthophosphate + NADP+ <=> L-Glutamyl 5-phosphate + NADPH + H+ (R03313, EC 1.2.1.41). Catalysed by glutamate-5-semialdehyde dehydrogenase: HNO52_13015.
(3) L-Glutamate 5-semialdehyde <=> (S)-1-Pyrroline-5-carboxylate. L-Glutamate 5-semialdehyde <=> (S)-1-Pyrroline-5-carboxylate + H2O (R03314). Non-enzymatic.
(4) (S)-1-Pyrroline-5-carboxylate <=> L-Proline. L-Proline + NADP+ <=> (S)-1-Pyrroline-5-carboxylate + NADPH + H+ (R01251, EC 1.5.1.2). Catalysed by pyrroline-5-carboxylate reductase: HNO52_19485.

## Reaction sequence 59
(1) alpha-D-Glucose <=> alpha-D-Glucose 6-phosphate. Reaction R01786 (glk), as in step 1 of reaction sequence 9.
(2) alpha-D-Glucose 6-phosphate <=> D-Glucose 1-phosphate. D-Glucose 1-phosphate <=> alpha-D-Glucose 6-phosphate (R00959, EC 5.4.2.2). Catalysed by phosphomannomutase / phosphoglucomutase: HNO52_02435.
(3) D-Glucose 1-phosphate <=> UDP-glucose. UTP + D-Glucose 1-phosphate <=> Diphosphate + UDP-glucose (R00289, EC 2.7.7.9). Catalysed by UTP--glucose-1-phosphate uridylyltransferase: galU (HNO52_10475).

## Reaction sequence 60
(1) Choline <=> Betaine aldehyde. Choline + Acceptor <=> Betaine aldehyde + Reduced acceptor (R01025, EC 1.1.99.1). Catalysed by choline dehydrogenase: betA (HNO52_13720).
(2) Betaine aldehyde <=> Betaine. Betaine aldehyde + NAD+ + H2O <=> Betaine + NADH + 2 H+ (R02565, EC 1.2.1.8). Catalysed by betaine-aldehyde dehydrogenase: HNO52_05335, HNO52_09710, betB (HNO52_13715). Alternatively: Betaine aldehyde + NADP+ + H2O <=> Betaine + NADPH + 2 H+ (R02566, EC 1.2.1.8). Catalysed by betaine-aldehyde dehydrogenase: HNO52_05335, HNO52_09710, betB.

## Reaction sequence 61
(1) Phthalate <=> cis-4,5-Dihydroxycyclohexa-1(6),2-diene-1,2-dicarboxylate. Phthalate + Oxygen + NADH + H+ <=> cis-4,5-Dihydroxycyclohexa-1(6),2-diene-1,2-dicarboxylate + NAD+ (R03630, EC 1.14.12.7). Catalysed by phthalate 4,5-dioxygenase: HNO52_05225; phthalate 4,5-dioxygenase reductase component: HNO52_05270.
(2) cis-4,5-Dihydroxycyclohexa-1(6),2-diene-1,2-dicarboxylate <=> 4,5-Dihydroxyphthalate. cis-4,5-Dihydroxycyclohexa-1(6),2-diene-1,2-dicarboxylate + NAD+ <=> 4,5-Dihydroxyphthalate + NADH + H+ (R05275, EC 1.3.1.64). Catalysed by phthalate 4,5-cis-dihydrodiol dehydrogenase: HNO52_05265.
(3) 4,5-Dihydroxyphthalate <=> 3,4-Dihydroxybenzoate. 4,5-Dihydroxyphthalate <=> 3,4-Dihydroxybenzoate + CO2 (R01635, EC 4.1.1.55). Catalysed by 4,5-dihydroxyphthalate decarboxylase: HNO52_05230.

## Reaction sequence 62
(1) Phosphatidate <=> CDP-diacylglycerol. CTP + Phosphatidate <=> Diphosphate + CDP-diacylglycerol (R01799, EC 2.7.7.41). Catalysed by phosphatidate cytidylyltransferase: HNO52_02600.
(2) CDP-diacylglycerol <=> Phosphatidylserine. CDP-diacylglycerol + L-Serine <=> CMP + Phosphatidylserine (R01800, EC 2.7.8.8). Catalysed by CDP-diacylglycerol---serine O-phosphatidyltransferase: pssA (HNO52_18510).
(3) Phosphatidylserine <=> Phosphatidylethanolamine. Phosphatidylserine <=> Phosphatidylethanolamine + CO2 (R02055, EC 4.1.1.65). Catalysed by phosphatidylserine decarboxylase: psd (HNO52_14720).

## Reaction sequence 63
(1) Carbamoyl phosphate + L-Ornithine <=> L-Citrulline. Carbamoyl phosphate + L-Ornithine <=> Orthophosphate + L-Citrulline (R01398, EC 2.1.3.3). Catalysed by ornithine carbamoyltransferase: argF (HNO52_12045).
(2) L-Citrulline + L-Aspartate <=> N-(L-Arginino)succinate. ATP + L-Citrulline + L-Aspartate <=> AMP + Diphosphate + N-(L-Arginino)succinate (R01954, EC 6.3.4.5). Catalysed by argininosuccinate synthase: HNO52_12025.
(3) N-(L-Arginino)succinate <=> L-Arginine + Fumarate. N-(L-Arginino)succinate <=> Fumarate + L-Arginine (R01086, EC 4.3.2.1). Catalysed by argininosuccinate lyase: argH (HNO52_19830).

## Reaction sequence 64
(1) L-Serine <=> O-Acetyl-L-serine. L-Serine + Acetyl-CoA <=> O-Acetyl-L-serine + CoA (R00586, EC 2.3.1.30). Catalysed by serine O-acetyltransferase: cysE (HNO52_17505).
(2) O-Acetyl-L-serine + Hydrogen sulfide <=> L-Cysteine. O-Acetyl-L-serine + Hydrogen sulfide <=> L-Cysteine + Acetate (R00897, EC 2.5.1.47). Catalysed by cysteine synthase: cysK (HNO52_08780).

## Reaction sequence 65
(1) L-Glutamate <=> gamma-L-Glutamyl-L-cysteine. ATP + L-Glutamate + L-Cysteine <=> ADP + Orthophosphate + gamma-L-Glutamyl-L-cysteine (R00894, EC 6.3.2.2). Catalysed by glutamate---cysteine ligase: HNO52_15105.
(2) gamma-L-Glutamyl-L-cysteine <=> Glutathione. ATP + gamma-L-Glutamyl-L-cysteine + Glycine <=> ADP + Orthophosphate + Glutathione (R00497, EC 6.3.2.3). Catalysed by glutathione synthase: gshB (HNO52_00240).

## Reaction sequence 66
(1) Acetyl-CoA <=> Acetyl phosphate. Acetyl-CoA + Orthophosphate <=> CoA + Acetyl phosphate (R00230, EC 2.3.1.8). Catalysed by phosphate acetyltransferase: HNO52_08430; phosphate acetyltransferase: pta (HNO52_06225).
(2) Acetyl phosphate <=> Acetate. ATP + Acetate <=> ADP + Acetyl phosphate (R00315, EC 2.7.2.1). Catalysed by acetate kinase: HNO52_06230, HNO52_08435.

## Reaction sequence 67
(1) L-Proline <=> (S)-1-Pyrroline-5-carboxylate. L-Proline + Quinone <=> (S)-1-Pyrroline-5-carboxylate + Hydroquinone (R01253, EC 1.5.5.2). Catalysed by RHH-type transcriptional regulator, proline utilization regulon repressor / proline dehydrogenase / delta 1-pyrroline-5-carboxylate dehydrogenase: putA (HNO52_03505), putA (HNO52_13980).
(2) (S)-1-Pyrroline-5-carboxylate <=> L-Glutamate 5-semialdehyde. L-Glutamate 5-semialdehyde <=> (S)-1-Pyrroline-5-carboxylate + H2O (R03314). Non-enzymatic.
(3) L-Glutamate 5-semialdehyde <=> L-Glutamate. L-Glutamate 5-semialdehyde + NADP+ + H2O <=> L-Glutamate + NADPH + H+ (R13148, EC 1.2.1.88). Catalysed by RHH-type transcriptional regulator, proline utilization regulon repressor / proline dehydrogenase / delta 1-pyrroline-5-carboxylate dehydrogenase: putA.

## Reaction sequence 68
(1) GDP-mannose <=> GDP-4-dehydro-6-deoxy-D-mannose. GDP-mannose <=> GDP-4-dehydro-6-deoxy-D-mannose + H2O (R00888, EC 4.2.1.47). Catalysed by GDPmannose 4,6-dehydratase: gmd (HNO52_11550).
(2) GDP-4-dehydro-6-deoxy-D-mannose <=> GDP-L-fucose. GDP-L-fucose + NADP+ <=> GDP-4-dehydro-6-deoxy-D-mannose + NADPH + H+ (R05692, EC 1.1.1.271). Catalysed by GDP-L-fucose synthase: HNO52_11545.

## Reaction sequence 69
(1) UDP-glucose <=> UDP-glucuronate. UDP-glucose + H2O + 2 NAD+ <=> UDP-glucuronate + 2 NADH + 2 H+ (R00286, EC 1.1.1.22). Catalysed by UDPglucose 6-dehydrogenase: HNO52_10470, HNO52_11600, HNO52_14605.
(2) UDP-glucuronate <=> UDP-D-galacturonate (R01385, EC 5.1.3.6). Catalysed by UDP-glucuronate 4-epimerase: HNO52_11625.

## Reaction sequence 70 (genes listed for only part of it)
(1) CO2 + D-Ribulose 1,5-bisphosphate <=> 3-Phospho-D-glycerate. Reaction R00024. No gene is listed for this step.
(2) 3-Phospho-D-glycerate <=> 3-Phospho-D-glyceroyl phosphate. Reaction R01512 (HNO52_01625), as in step 7 of reaction sequence 9.
(3) 3-Phospho-D-glyceroyl phosphate <=> D-Glyceraldehyde 3-phosphate. Reaction R01061 (HNO52_12895, gap), as in step 6 of reaction sequence 9.
(4) D-Glyceraldehyde 3-phosphate <=> Glycerone phosphate. Reaction R01015 (HNO52_19630), as in step 5 of reaction sequence 9.
(5) D-Glyceraldehyde 3-phosphate + Glycerone phosphate <=> D-Fructose 1,6-bisphosphate. Reaction R01068 (HNO52_01620, HNO52_01635), as in step 4 of reaction sequence 9.
(6) D-Fructose 1,6-bisphosphate <=> D-Fructose 6-phosphate. Reaction R00762. No gene is listed for this step.
(7) D-Fructose 6-phosphate + D-Glyceraldehyde 3-phosphate <=> D-Erythrose 4-phosphate + D-Xylulose 5-phosphate. Reaction R01067 (tkt), as in step 1 of reaction sequence 38.
(8) D-Erythrose 4-phosphate + Glycerone phosphate <=> Sedoheptulose 1,7-bisphosphate. Sedoheptulose 1,7-bisphosphate <=> Glycerone phosphate + D-Erythrose 4-phosphate (R01829, EC 4.1.2.13). Catalysed by fructose-bisphosphate aldolase, class II: HNO52_01620; fructose-bisphosphate aldolase, class I: HNO52_01635.
(9) From the product of step 7: D-Erythrose 4-phosphate + D-Fructose 6-phosphate <=> Sedoheptulose 7-phosphate + D-Glyceraldehyde 3-phosphate. Reaction R08575 (tal), as in step 2 of reaction sequence 38.
(10) From the product of step 8: Sedoheptulose 1,7-bisphosphate <=> Sedoheptulose 7-phosphate. Reaction R01845. No gene is listed for this step.
(11) Sedoheptulose 7-phosphate + D-Glyceraldehyde 3-phosphate <=> D-Ribose 5-phosphate + D-Xylulose 5-phosphate. Reaction R01641 (tkt), as in step 3 of reaction sequence 38.
(12) D-Ribose 5-phosphate <=> D-Ribulose 5-phosphate. Reaction R01056 (rpiA), as in step 5 of reaction sequence 38.
(13) From the product of step 11: D-Xylulose 5-phosphate <=> D-Ribulose 5-phosphate. Reaction R01529 (rpe), as in step 4 of reaction sequence 38.
(14) D-Ribulose 5-phosphate <=> D-Ribulose 1,5-bisphosphate. ATP + D-Ribulose 5-phosphate <=> ADP + D-Ribulose 1,5-bisphosphate (R01523, EC 2.7.1.19). Catalysed by phosphoribulokinase: HNO52_04680.

## Reaction sequence 71 (genes listed for only part of it)
(1) beta-D-Glucose 6-phosphate <=> D-Glucono-1,5-lactone 6-phosphate. Reaction R02736 (zwf), as in step 1 of reaction sequence 46. Alternatively: beta-D-Glucose 6-phosphate + NAD+ <=> D-Glucono-1,5-lactone 6-phosphate + NADH + H+ (R10907, EC 1.1.1.363). Catalysed by glucose-6-phosphate 1-dehydrogenase: zwf.
(2) D-Glucono-1,5-lactone 6-phosphate <=> 6-Phospho-D-gluconate. Reaction R02035 (pgl), as in step 2 of reaction sequence 46.
(3) 6-Phospho-D-gluconate <=> D-Ribulose 5-phosphate. Reaction R01528 or R10221. No gene is listed for this step.
(4) D-Ribulose 5-phosphate <=> D-Xylulose 5-phosphate. Reaction R01529 (rpe), as in step 4 of reaction sequence 38.
(5) From the product of step 3: D-Ribulose 5-phosphate <=> D-Ribose 5-phosphate. Reaction R01056 (rpiA), as in step 5 of reaction sequence 38.
(6) D-Ribose 5-phosphate + D-Xylulose 5-phosphate <=> Sedoheptulose 7-phosphate + D-Glyceraldehyde 3-phosphate. Reaction R01641 (tkt), as in step 3 of reaction sequence 38.
(7) Sedoheptulose 7-phosphate + D-Glyceraldehyde 3-phosphate <=> D-Erythrose 4-phosphate + D-Fructose 6-phosphate. Reaction R08575 (tal), as in step 2 of reaction sequence 38.
(8) D-Erythrose 4-phosphate + D-Xylulose 5-phosphate <=> D-Fructose 6-phosphate + D-Glyceraldehyde 3-phosphate. Reaction R01067 (tkt), as in step 1 of reaction sequence 38.
(9) D-Fructose 6-phosphate <=> alpha-D-Glucose 6-phosphate. Reaction R13199 (pgi), as in step 2 of reaction sequence 9.
(10) alpha-D-Glucose 6-phosphate <=> beta-D-Glucose 6-phosphate (R02739, EC 5.1.3.15, 5.3.1.9). Catalysed by glucose-6-phosphate 1-epimerase: HNO52_15465; glucose-6-phosphate isomerase: pgi.

## Reaction sequence 72 (genes listed for only part of it)
(1) UDP-N-acetyl-alpha-D-glucosamine <=> UDP-3-O-(3-hydroxytetradecanoyl)-N-acetylglucosamine. (3R)-3-Hydroxytetradecanoyl-[acyl-carrier protein] + UDP-N-acetyl-alpha-D-glucosamine <=> Acyl-carrier protein + UDP-3-O-(3-hydroxytetradecanoyl)-N-acetylglucosamine (R04567, EC 2.3.1.129). Catalysed by UDP-N-acetylglucosamine acyltransferase: lpxA (HNO52_02635).
(2) UDP-3-O-(3-hydroxytetradecanoyl)-N-acetylglucosamine <=> UDP-3-O-(3-hydroxytetradecanoyl)-D-glucosamine. UDP-3-O-(3-hydroxytetradecanoyl)-N-acetylglucosamine + H2O <=> UDP-3-O-(3-hydroxytetradecanoyl)-D-glucosamine + Acetate (R04587, EC 3.5.1.108). Catalysed by UDP-3-O-[3-hydroxymyristoyl] N-acetylglucosamine deacetylase: HNO52_13170.
(3) UDP-3-O-(3-hydroxytetradecanoyl)-D-glucosamine <=> UDP-2,3-bis(3-hydroxytetradecanoyl)glucosamine. UDP-3-O-(3-hydroxytetradecanoyl)-D-glucosamine + (3R)-3-Hydroxytetradecanoyl-[acyl-carrier protein] <=> UDP-2,3-bis(3-hydroxytetradecanoyl)glucosamine + Acyl-carrier protein (R04550, EC 2.3.1.191). Catalysed by UDP-3-O-[3-hydroxymyristoyl] glucosamine N-acyltransferase: lpxD (HNO52_02625).
(4) UDP-2,3-bis(3-hydroxytetradecanoyl)glucosamine <=> Lipid X. UDP-2,3-bis(3-hydroxytetradecanoyl)glucosamine + H2O <=> UMP + Lipid X (R04549, EC 3.6.1.54). Catalysed by UDP-2,3-diacylglucosamine hydrolase: HNO52_09865.
(5) UDP-2,3-bis(3-hydroxytetradecanoyl)glucosamine + Lipid X <=> Lipid A disaccharide. UDP-2,3-bis(3-hydroxytetradecanoyl)glucosamine + Lipid X <=> UDP + Lipid A disaccharide (R04606, EC 2.4.1.182). Catalysed by lipid-A-disaccharide synthase: lpxB (HNO52_02640).
(6) Lipid A disaccharide <=> 2,3,2'3'-Tetrakis(3-hydroxytetradecanoyl)-D-glucosaminyl-1,6-beta-D-glucosamine 1,4'-bisphosphate. ATP + Lipid A disaccharide <=> ADP + 2,3,2'3'-Tetrakis(3-hydroxytetradecanoyl)-D-glucosaminyl-1,6-beta-D-glucosamine 1,4'-bisphosphate (R04657, EC 2.7.1.130). Catalysed by tetraacyldisaccharide 4'-kinase: HNO52_07745.
(7) 2,3,2'3'-Tetrakis(3-hydroxytetradecanoyl)-D-glucosaminyl-1,6-beta-D-glucosamine 1,4'-bisphosphate <=> 3-Deoxy-D-manno-octulosonyl-lipid IV(A). 2,3,2'3'-Tetrakis(3-hydroxytetradecanoyl)-D-glucosaminyl-1,6-beta-D-glucosamine 1,4'-bisphosphate + CMP-3-deoxy-D-manno-octulosonate <=> 3-Deoxy-D-manno-octulosonyl-lipid IV(A) + CMP (R04658, EC 2.4.99.12). Catalysed by 3-deoxy-D-manno-octulosonic-acid transferase: HNO52_00095.
(8) 3-Deoxy-D-manno-octulosonyl-lipid IV(A) <=> KDO2-lipid IVA. 3-Deoxy-D-manno-octulosonyl-lipid IV(A) + CMP-3-deoxy-D-manno-octulosonate <=> KDO2-lipid IVA + CMP (R05074, EC 2.4.99.13). Catalysed by 3-deoxy-D-manno-octulosonic-acid transferase: HNO52_00095.
(9) KDO2-lipid IVA <=> Lauroyl-KDO2-lipid IV(A). Dodecanoyl-[acyl-carrier protein] + KDO2-lipid IVA <=> Lauroyl-KDO2-lipid IV(A) + Acyl-carrier protein (R05146, EC 2.3.1.241). Catalysed by Kdo2-lipid IVA lauroyltransferase/acyltransferase: HNO52_06260, lpxL (HNO52_15385).
(10) Lauroyl-KDO2-lipid IV(A) <=> KDO2-lipid A. Reaction R05075. No gene is listed for this step.

## Reaction sequence 73 (genes listed for only part of it)
(1) L-Aspartate <=> 4-Phospho-L-aspartate. Reaction R00480 (HNO52_02895, HNO52_19760), as in step 1 of reaction sequence 10.
(2) 4-Phospho-L-aspartate <=> L-Aspartate 4-semialdehyde. Reaction R02291 (asd), as in step 2 of reaction sequence 10.
(3) L-Aspartate 4-semialdehyde <=> L-Homoserine. Reaction R01773 (HNO52_02330), as in step 3 of reaction sequence 28. Alternatively: Reaction R01775 (HNO52_02330), as in step 3 of reaction sequence 28.
(4) L-Homoserine <=> O-Succinyl-L-homoserine. Succinyl-CoA + L-Homoserine <=> CoA + O-Succinyl-L-homoserine (R01777, EC 2.3.1.46). Catalysed by homoserine O-acetyltransferase/O-succinyltransferase: HNO52_18605, HNO52_19495.
(5) O-Succinyl-L-homoserine <=> L-Cystathionine. Reaction R03260. No gene is listed for this step.
(6) From the product of step 3: L-Homoserine <=> O-Phospho-L-homoserine. Reaction R01771 (HNO52_19300), as in step 4 of reaction sequence 28.
(7) O-Phospho-L-homoserine <=> L-Cystathionine. Reaction R13363. No gene is listed for this step.
(8) L-Cystathionine <=> L-Homocysteine. L-Cystathionine + H2O <=> L-Homocysteine + Ammonia + Pyruvate (R01286, EC 4.4.1.13). Catalysed by cysteine-S-conjugate beta-lyase: HNO52_01890.
(9) L-Homocysteine <=> L-Methionine. 5-Methyltetrahydrofolate + L-Homocysteine <=> Tetrahydrofolate + L-Methionine (R00946, EC 2.1.1.13). Catalysed by 5-methyltetrahydrofolate--homocysteine methyltransferase: metH (HNO52_10320). Alternatively: 5-Methyltetrahydropteroyltri-L-glutamate + L-Homocysteine <=> Tetrahydropteroyltri-L-glutamate + L-Methionine (R04405, EC 2.1.1.14). Catalysed by 5-methyltetrahydropteroyltriglutamate--homocysteine methyltransferase: metE (HNO52_17810).

## Reaction sequence 74 (genes listed for only part of it)
(1) Acetyl-CoA <=> Pyruvate. Reaction R01196 or R10866. No gene is listed for this step.
(2) Pyruvate <=> Phosphoenolpyruvate. ATP + Pyruvate + H2O <=> AMP + Phosphoenolpyruvate + Orthophosphate (R00199, EC 2.7.9.2). Catalysed by pyruvate, water dikinase: ppsA (HNO52_09415).
(3) Phosphoenolpyruvate <=> Oxaloacetate. Orthophosphate + Oxaloacetate <=> H2O + Phosphoenolpyruvate + CO2 (R00345, EC 4.1.1.31). Catalysed by phosphoenolpyruvate carboxylase: ppc (HNO52_08130).
(4) Oxaloacetate <=> (S)-Malate. Reaction R00342 (HNO52_15010), as in step 10 of reaction sequence 4.
(5) (S)-Malate <=> Fumarate. Reaction R01082 (HNO52_10600, HNO52_09150), as in step 9 of reaction sequence 4.
(6) Fumarate <=> Succinate. Reaction R02164 (HNO52_06695, HNO52_00845, HNO52_06700, sdhC, sdhD), as in step 8 of reaction sequence 4.
(7) Succinate <=> Succinyl-CoA. Reaction R00405 (sucD, sucC), as in step 7 of reaction sequence 4.
(8) Succinyl-CoA <=> 2-Oxoglutarate. Reaction R01197. No gene is listed for this step.
(9) 2-Oxoglutarate <=> Isocitrate. Reaction R00267 (icd), as in step 3 of reaction sequence 4.
(10) Isocitrate <=> cis-Aconitate. Reaction R01900 (acnB, acnA), as in step 2 of reaction sequence 4.
(11) cis-Aconitate <=> Citrate. Reaction R01325 (acnB, acnA), as in step 2 of reaction sequence 4.
(12) Citrate <=> (3S)-Citryl-CoA. Reaction R01322. No gene is listed for this step.
(13) (3S)-Citryl-CoA <=> Oxaloacetate + Acetyl-CoA. Reaction R00354. No gene is listed for this step.

## Reaction sequence 75 (genes listed for only part of it)
(1) D-Ribulose 1,5-bisphosphate <=> 2-Phosphoglycolate + 3-Phospho-D-glycerate. Reaction R03140. No gene is listed for this step.
(2) 2-Phosphoglycolate <=> Glycolate. 2-Phosphoglycolate + H2O <=> Glycolate + Orthophosphate (R01334, EC 3.1.3.18). Catalysed by phosphoglycolate phosphatase: HNO52_07780, HNO52_14375.
(3) Glycolate + Oxygen <=> Glyoxylate + Hydrogen peroxide (R00475, EC 1.1.3.15). Catalysed by glycolate dehydrogenase FAD-linked subunit: glcD (HNO52_16210), HNO52_18905; glycolate dehydrogenase FAD-binding subunit: glcE (HNO52_16215); glycolate dehydrogenase iron-sulfur subunit: glcF (HNO52_16220).
(4) Hydrogen peroxide => Oxygen. 2 Hydrogen peroxide <=> Oxygen + 2 H2O (R00009, EC 1.11.1.6). Catalysed by catalase: katE (HNO52_06835).
(5) From the product of step 3: Glyoxylate + L-Glutamate <=> 2-Oxoglutarate + Glycine. Glycine + 2-Oxoglutarate <=> Glyoxylate + L-Glutamate (R00372, EC 2.6.1.44). Catalysed by alanine-glyoxylate transaminase / serine-glyoxylate transaminase / serine-pyruvate transaminase: HNO52_16165.
  Alternative to step 5: Glyoxylate <=> Glycine. L-Alanine + Glyoxylate <=> Pyruvate + Glycine (R00369, EC 2.6.1.44). Catalysed by alanine-glyoxylate transaminase / serine-glyoxylate transaminase / serine-pyruvate transaminase: HNO52_16165.
(6) Glycine <=> L-Serine. Reaction R00945 (HNO52_01120, HNO52_15325), as in step 4 of reaction sequence 23.
(7) L-Serine + Glyoxylate <=> Hydroxypyruvate + Glycine (R00588, EC 2.6.1.45). Catalysed by alanine-glyoxylate transaminase / serine-glyoxylate transaminase / serine-pyruvate transaminase: HNO52_16165.
(8) Hydroxypyruvate <=> D-Glycerate. D-Glycerate + NAD+ <=> Hydroxypyruvate + NADH + H+ (R01388, EC 1.1.1.29, 1.1.1.81). Catalysed by glycerate dehydrogenase: HNO52_10555; glyoxylate/hydroxypyruvate reductase: HNO52_15815. Alternatively: D-Glycerate + NADP+ <=> Hydroxypyruvate + NADPH + H+ (R01392, EC 1.1.1.79, 1.1.1.81). Catalysed by glyoxylate/hydroxypyruvate reductase: HNO52_15815.
(9) D-Glycerate <=> 3-Phospho-D-glycerate. Reaction R01514. No gene is listed for this step.
(10) From the product of step 7: Glycine <=> Ammonia. Reaction R01221 (gcvP, HNO52_03350, lpdA, HNO52_16875, gcvT, gcvH), as in step 4 of reaction sequence 47.

## Reaction sequence 76
(1) D-Glyceraldehyde 3-phosphate + Pyruvate <=> 1-Deoxy-D-xylulose 5-phosphate. Pyruvate + D-Glyceraldehyde 3-phosphate <=> 1-Deoxy-D-xylulose 5-phosphate + CO2 (R05636, EC 2.2.1.7). Catalysed by 1-deoxy-D-xylulose-5-phosphate synthase: dxs (HNO52_00460).
(2) 1-Deoxy-D-xylulose 5-phosphate <=> 2-C-Methyl-D-erythritol 4-phosphate. 2-C-Methyl-D-erythritol 4-phosphate + NADP+ <=> 1-Deoxy-D-xylulose 5-phosphate + NADPH + H+ (R05688, EC 1.1.1.267). Catalysed by 1-deoxy-D-xylulose-5-phosphate reductoisomerase: HNO52_02605.

This pathway is Metabolic pathways - Billgrantia diversa.
KEGG pathway hamc01100
